Path2Models BMID000000140927: Xylene degradation
Organism: Streptococcus pyogenes serotype M2 (strain MGAS10270)
4 reactions and 3 genes.
The model assigns no subsystems; reactions are grouped by the KEGG pathway of their KEGG reaction, so a group may be only a fragment of its pathway. Arrows are two-way because the pipeline did not curate directions.

- H(+) + NADH(2-) + acetyl-CoA(4-) <-> CoA + acetaldehyde + NAD(+) in the intracellular. acetaldehyde:NAD+ oxidoreductase (CoA-acetylating) (EC 1.2.1.10), encoded by MGAS10270_Spy0042 or MetaCyc_GHYF_74_MONOMER. KEGG R00228.
- 2-Hydroxy-5-methyl-cis,cis-muconate <-> 5-methyl-2-oxo-3-hexene-1,6-dioate in the intracellular. 2-Hydroxy-5-methyl-cis,cis-muconate 2-Oxo-5-methyl-cis-muconate isomerase (EC 5.3.2.-), encoded by MGAS10270_Spy0975. KEGG R05389.
- 2-Hydroxy-cis-hex-2,4-dienoate + H2O <-> 4-hydroxy-2-oxohexanoate in the intracellular. R05297 (EC 4.2.1.132, 4.2.1.80), no gene assigned. KEGG R05297, R05864.
- pyruvate + propanal <-> 4-hydroxy-2-oxohexanoate in the intracellular. R05298 (EC 4.1.3.-, 4.1.3.39), no gene assigned. KEGG R05298.

Genes: MGAS10270_Spy0042, MetaCyc_GHYF_74_MONOMER, MGAS10270_Spy0975